Primary bile acid biosynthesis in Coprococcus comes (metagenomic species pangenome msp_0259)
Subsystem of Gut microbiome atlas model msp_0259, a genome-scale metabolic model of Coprococcus comes (metagenomic species pangenome msp_0259). It holds 4 reactions.
The model file names no subsystems; reactions are grouped by the subsystem or pathway that their identifiers have in BiGG, VMH, KEGG or MetaCyc, so a group may be only a fragment of its pathway.

- H2O + Taurocholate ⇌ Taurine + Cholate in the cytosol. Taurocholate amidohydrolase (EC 3.5.1.24), no gene assigned.
- H2O + Taurochenodeoxycholate ⇌ Taurine + Chenodiol in the cytosol. chenodeoxycholoyltaurine amidohydrolase (EC 3.5.1.24, 3.5.1.74), no gene assigned.
- H2O + Glycochenodeoxycholate ⇌ Glycine + Chenodiol in the cytosol. Glycochenodeoxycholate amidohydrolase (EC 3.5.1.24), no gene assigned.
- H2O + Glycocholate ⇌ Glycine + Cholate in the cytosol. Glycocholate amidohydrolase (EC 3.5.1.24), no gene assigned.